One subsystem of Model Exported from COBRA Toolbox (hongzhonglu/yeast_GEM_multi_omics_analysis), a genome-scale metabolic model of Saccharomyces cerevisiae S288C: 21 reactions and 24 genes.

1. 5'-methylthioadenosine phosphorylase
   5'-S-methyl-5'-thioadenosine + phosphate → adenine + S-methyl-5-thio-alpha-D-ribose 1-phosphate  (cytoplasm)
   Genes: MEU1 [YLR017W]

2. 5-methylthioribose-1-phosphate isomerase
   S-methyl-5-thio-alpha-D-ribose 1-phosphate ⇌ S-methyl-5-thio-D-ribulose 1-phosphate  (cytoplasm)
   Genes: MRI1 [YPR118W]

3. 5-methylthio-5-deoxy-D-ribulose 1-phosphate dehydratase
   S-methyl-5-thio-D-ribulose 1-phosphate → 5-(methylsulfanyl)-2,3-dioxopentyl phosphate + H2O  (cytoplasm)
   Genes: MDE1 [YJR024C]
   Note: MetaNetX ID curated (PR #220)

4. 2,3-diketo-5-methylthio-1-phosphopentane degradation reaction
   5-(methylsulfanyl)-2,3-dioxopentyl phosphate + 3 H2O → 4-methylthio-2-oxobutanoate + formate + 6 H+ + phosphate  (cytoplasm)
   Genes: UTR4 [YEL038W] and ADI1 [YMR009W]

5. 2-keto-4-methylthiobutyrate transamination
   4-methylthio-2-oxobutanoate + L-glutamate → 2-oxoglutarate + L-methionine  (cytoplasm)
   Genes: BAT1 [YHR208W] or BAT2 [YJR148W] or ARO8 [YGL202W] or ARO9 [YHR137W]

6. 2-aminobutanoate:2-oxoglutarate aminotransferase
   2-oxobutanoate + L-glutamate ⇌ 2-oxoglutarate + 2-aminobutanoate  (cytoplasm)
   Note: added after the Biolog update (PR #149); 2-aminobutanoate_N Source

7. methionine adenosyltransferase
   ATP + H2O + L-methionine → diphosphate + phosphate + S-adenosyl-L-methionine  (cytoplasm)
   Genes: SAM2 [YDR502C] or SAM1 [YLR180W]

8. diphthine synthase
   2-(3-amino-3-carboxypropyl)-L-histidine + S-adenosyl-L-methionine → 2-[3-carboxy-3-(methylammonio)propyl]-L-histidine + H+ + S-adenosyl-L-homocysteine  (cytoplasm)
   Genes: DPH5 [YLR172C]

9. adenosylhomocysteinase
   H2O + S-adenosyl-L-homocysteine → adenosine + L-homocysteine  (cytoplasm)
   Genes: SAH1 [YER043C]

10. 5-methyltetrahydropteroyltriglutamate-homocysteine S-methyltransferase
   5-methyltetrahydropteroyltri-L-glutamic acid + L-homocysteine → L-methionine + tetrahydropteroyltri-L-glutamic acid  (cytoplasm)
   Genes: MET6 [YER091C]

11. N-Acyl-Aliphatic-L-Amino Acid Amidohydrolase
   H2O + N(alpha)-acetyl-L-methionine ⇌ acetate + L-methionine  (cytoplasm)
   Note: added after the Biolog update (PR #149); N(alpha)-acetyl-L-methionine_S Source

12. homocysteine S-methyltransferase
   L-homocysteine + S-adenosyl-L-methionine → H+ + L-methionine + S-adenosyl-L-homocysteine  (cytoplasm)
   Genes: MHT1 [YLL062C] or SAM4 [YPL273W]

13. methionine synthase
   5-methyltetrahydrofolate + L-homocysteine → L-methionine + THF  (cytoplasm)
   Genes: MET6 [YER091C]
   Note: model.S(601,584) curated (PR #222)

14. 3-Sulfino-L-alanine 4-carboxy-lyase
   H2O + 3-sulfino-L-alanine → H+ + L-alanine + sulphite  (cytoplasm)

15. Amino-Acid N-Acetyltransferase
   CoA + H+ + N-acetyl-L-cysteine ⇌ acetyl-CoA + L-cysteine  (cytoplasm)

16. homoserine O-trans-acetylase
   acetyl-CoA + L-homoserine → CoA + O-acetyl-L-homoserine  (cytoplasm)
   Genes: MET2 [YNL277W]

17. O-acetylhomoserine (thiol)-lyase
   hydrogen sulfide + O-acetyl-L-homoserine → acetate + L-homocysteine  (cytoplasm)
   Genes: MET17 [YLR303W]
   Note: model.S(601,655) curated (PR #222)

18. serine O-acetyltransferase
   acetyl-CoA + L-serine → CoA + O-acetyl-L-serine  (cytoplasm)
   Genes: ARD1 [YHR013C] and NAT1 [YDL040C] and NAT5 [YOR253W]

19. O-succinylhomoserine lyase (L-cysteine)
   L-cysteine + O-succinyl-L-homoserine ⇌ H+ + L-cystathionine + succinate  (cytoplasm)
   Genes: HSU1 [YLL058W] or YML082W or CYS3 [YAL012W]

20. cystathionine g-lyase
   H2O + L-cystathionine → 2-oxobutanoate + ammonium + L-cysteine  (cytoplasm)
   Genes: CYS3 [YAL012W]

21. L-cysteate bisulfite-lyase (deaminating)
   H2O + L-cysteate → ammonium + H+ + pyruvate + sulphite  (cytoplasm)

Subsystem: Cysteine and methionine metabolism